One subsystem of Skeletal Muscle ['T3(81374)'] (ACabbia/tissueModels-distance), a genome-scale metabolic model of an organism or community that the file does not name: 5 reactions and 3 genes.
The model file names no subsystems; reactions are grouped by the subsystem or pathway that their identifiers have in BiGG, VMH, KEGG or MetaCyc, so a group may be only a fragment of its pathway.

1. Fe(III) reduction (ascorbate)
   L-ascorbate + 2 iron(3+) -> dehydroascorbide(1-) + 2 iron(2+) + 2 H+  (extracellular space)
   Genes: HGNC:20797

2. 5-Aminolevulinate mitochondrial transport
   5-aminolevulinic acid [cytoplasm] <-> 5-aminolevulinic acid [mitochondrion]

3. protoporphyrinogen IX mitochondrial transport
   protoporphyrinogen(2-) [cytoplasm] <-> protoporphyrinogen(2-) [mitochondrion]

4. protoporphyrinogen oxidase, mitochondrial, EC 1.3.3.4
   3 dioxygen + 2 protoporphyrinogen(2-) -> 6 H2O + 2 protoporphyrinate  (mitochondrion)
   Genes: HGNC:9280

5. Ferrochelatase, mitochondrial, EC 4.99.1.1
   iron(2+) + protoporphyrinate -> 2 H+ + ferroheme b  (mitochondrion)
   Genes: HGNC:3647

Genes: HGNC:3647, HGNC:20797, HGNC:9280

Subsystem: Heme Biosynthesis